One subsystem of agita_genomic (mishakula-group/Dechloromonas_agitata_GSM), a genome-scale metabolic model of an organism or community that the file does not name: 29 reactions and 11 genes.

reaction | equation | compartment | EC | gene rule | PMID
(S)-malate:NAD+ oxidoreductase | NAD-c0 + L-Malate-c0 <-> H+-c0 + NADH-c0 + Oxaloacetate-c0 | cytosol | 1.1.1.37 | NZ_KI912532_1_2234819_2233836 | -
oxalosuccinate carboxy-lyase (2-oxoglutarate-forming) | H+-c0 + Oxalosuccinate-c0 -> CO2-c0 + 2-Oxoglutarate-c0 | cytosol | 1.1.1.42 | NZ_KI912532_1_3490346_3489117 or NZ_KI912532_1_3493968_3491752 | -
Isocitrate:NADP+ oxidoreductase | NADP-c0 + Isocitrate-c0 <-> H+-c0 + NADPH-c0 + Oxalosuccinate-c0 | cytosol | 1.1.1.42 | NZ_KI912532_1_3490346_3489117 or NZ_KI912532_1_3493968_3491752 | -
Isocitrate:NADP+ oxidoreductase | NADP-c0 + D-threo-Isocitric acid <-> H+-c0 + NADPH-c0 + Oxalosuccinate-c0 | cytosol | 1.1.1.42 | NZ_KI912532_1_3490346_3489117 or NZ_KI912532_1_3493968_3491752 | -
Isocitrate:NADP+ oxidoreductase | NADP-c0 + D-erythro-Isocitric acid <-> H+-c0 + NADPH-c0 + Oxalosuccinate-c0 | cytosol | 1.1.1.42 | NZ_KI912532_1_3490346_3489117 or NZ_KI912532_1_3493968_3491752 | -
Itaconate:CoA ligase (ADP-forming) | H+-c0 + ATP-c0 + CoA-c0 + Itaconate-c0 <-> Phosphate-c0 + ADP-c0 + Itaconyl-CoA-c0 | cytosol | 6.2.1.5 | NZ_KI912532_1_1792599_1793756 and NZ_KI912532_1_1793771_1794661 | -
Succinate:CoA ligase (ADP-forming) | ATP-c0 + CoA-c0 + Succinate-c0 <-> Phosphate-c0 + ADP-c0 + Succinyl-CoA-c0 | cytosol | 6.2.1.5 | NZ_KI912532_1_1792599_1793756 and NZ_KI912532_1_1793771_1794661 | -
acetyl-CoA:oxaloacetate C-acetyltransferase (thioester-hydrolysing) | H2O-c0 + Acetyl-CoA-c0 + Oxaloacetate-c0 -> H+-c0 + CoA-c0 + Citrate-c0 | cytosol | 2.3.3.3, 2.3.3.16, 2.3.3.1, 4.1.3.7 | NZ_KI912532_1_2239483_2240769 | -
citrate hydroxymutase | Citrate-c0 <-> Isocitrate-c0 | cytosol | 4.2.1.3, 4.2.1.4 | NZ_KI912532_1_2220418_2223006 | -
Isocitrate:NADP+ oxidoreductase (decarboxylating) | NADP-c0 + Isocitrate-c0 -> CO2-c0 + 2-Oxoglutarate-c0 + NADPH-c0 | cytosol | 1.1.1.42 | NZ_KI912532_1_3490346_3489117 or NZ_KI912532_1_3493968_3491752 | -
isocitrate hydro-lyase (cis-aconitate-forming) | Isocitrate-c0 <-> H2O-c0 + cis-Aconitate-c0 | cytosol | 4.2.1.3, 4.2.1.4 | NZ_KI912532_1_2220418_2223006 | -
citrate hydro-lyase (cis-aconitate-forming) | Citrate-c0 <-> H2O-c0 + cis-Aconitate-c0 | cytosol | 4.2.1.3, 4.2.1.4 | NZ_KI912532_1_2220418_2223006 | -
isocitrate hydro-lyase (cis-aconitate-forming) | D-threo-Isocitric acid <-> H2O-c0 + cis-Aconitate-c0 | cytosol | 4.2.1.3, 4.2.1.4 | NZ_KI912532_1_2220418_2223006 | -
isocitrate hydro-lyase (cis-aconitate-forming) | D-erythro-Isocitric acid <-> H2O-c0 + cis-Aconitate-c0 | cytosol | 4.2.1.3, 4.2.1.4 | NZ_KI912532_1_2220418_2223006 | -
(S)-malate hydro-lyase (fumarate-forming) | L-Malate-c0 <-> H2O-c0 + Fumarate-c0 | cytosol | 4.2.1.2 | - | -
fumarate reductase | Fumarate-c0 + Menaquinol 8-c0 -> Succinate-c0 + Menaquinone 8-c0 | cytosol | 1.3.5.1 | NZ_KI912532_1_2236645_2238426 or NZ_KI912532_1_2238457_2239143 or NZ_KI912532_1_3283462_3284115 or NZ_KI912532_1_3284198_3286096 | -
Malate dehydrogenase (menaquinone 8 as acceptor) | L-Malate-c0 + Menaquinone 8-c0 -> Oxaloacetate-c0 + Menaquinol 8-c0 | cytosol | 1.1.5.4, 1.1.3.3 | - | -
fumarate reductase complex (i.e. FRD, involved in anaerobic respiration, repressed in aerobic respiration) | Succinate-c0 + Ubiquinone-8-c0 -> Fumarate-c0 + Ubiquinol-8-c0 | cytosol | 1.3.5.1 | NZ_KI912532_1_2236645_2238426 or NZ_KI912532_1_2238457_2239143 or NZ_KI912532_1_3283462_3284115 or NZ_KI912532_1_3284198_3286096 | -
fumarate reductase | Fumarate-c0 + 2-Demethylmenaquinol 8-c0 -> Succinate-c0 + 2-Demethylmenaquinone 8-c0 | cytosol | 1.3.5.1 | NZ_KI912532_1_2236645_2238426 or NZ_KI912532_1_2238457_2239143 or NZ_KI912532_1_3283462_3284115 or NZ_KI912532_1_3284198_3286096 | -
Succinic dehydrogenase | Succinate-c0 + Ubiquinone-6-c0 -> Fumarate-c0 + Ubiquinol-6-c0 | cytosol | 1.3.5.1 | NZ_KI912532_1_2236645_2238426 or NZ_KI912532_1_2238457_2239143 or NZ_KI912532_1_3283462_3284115 or NZ_KI912532_1_3284198_3286096 | -
succinate dehydrogenase (menaquinol 7:0 proton) | Fumarate-c0 [cytosol] + mql7 [extracellular] <-> Succinate-c0 [cytosol] + Menaquinone 7-e0 [extracellular] | several | 1.3.5.1 | NZ_KI912532_1_2236645_2238426 or NZ_KI912532_1_2238457_2239143 or NZ_KI912532_1_3283462_3284115 or NZ_KI912532_1_3284198_3286096 | -
succinate dehydrogenase (methylmenaquinol 7: 0proton) | Fumarate-c0 [cytosol] + methymenaquinol 7 [extracellular] -> Succinate-c0 [cytosol] + methylmenaquinone 7 [extracellular] | several | 1.3.5.1 | NZ_KI912532_1_2236645_2238426 or NZ_KI912532_1_2238457_2239143 or NZ_KI912532_1_3283462_3284115 or NZ_KI912532_1_3284198_3286096 | -
citrate hydroxymutase | Citrate-c0 <-> D-threo-Isocitric acid | cytosol | 4.2.1.3, 4.2.1.4 | NZ_KI912532_1_2220418_2223006 | -
Isocitrate:NADP+ oxidoreductase (decarboxylating) | NADP-c0 + D-threo-Isocitric acid -> CO2-c0 + 2-Oxoglutarate-c0 + NADPH-c0 | cytosol | 1.1.1.42 | NZ_KI912532_1_3490346_3489117 or NZ_KI912532_1_3493968_3491752 | -
citrate hydroxymutase | Citrate-c0 <-> D-erythro-Isocitric acid | cytosol | 4.2.1.3, 4.2.1.4 | NZ_KI912532_1_2220418_2223006 | -
Isocitrate:NADP+ oxidoreductase (decarboxylating) | NADP-c0 + D-erythro-Isocitric acid -> CO2-c0 + 2-Oxoglutarate-c0 + NADPH-c0 | cytosol | 1.1.1.42 | NZ_KI912532_1_3490346_3489117 or NZ_KI912532_1_3493968_3491752 | -
(S)-Malate:oxygen oxidoreductase | O2-c0 + L-Malate-c0 -> H2O2-c0 + Oxaloacetate-c0 | cytosol | 1.1.5.4, 1.1.3.3 | - | -
FAD-dependent malate dehydrogenase | L-Malate-c0 + Ubiquinone-8-c0 -> Oxaloacetate-c0 + Ubiquinol-8-c0 | cytosol | 1.1.5.4, 1.1.3.3 | - | -
MDH4 | L-Malate-c0 + Menaquinone6-c0 -> Oxaloacetate-c0 + Menaquinol6-c0 | cytosol | 1.1.5.4, 1.1.3.3 | - | -

Subsystem: TCA cycle I (prokaryotic)